AGORA2 Parabacteroides sp HGS0025: Reactions with no subsystem
Organism: Parabacteroides sp HGS0025
1 reaction.

1. bio1
   0.0071953 10-Formyltetrahydrofolate + 0.0071953 2-Demethylmenaquinone 8 + 0.0071953 5-Methyltetrahydrofolate + 0.0071953 acyl carrier protein + 0.0030956 Peptidoglycan polymer (n subunits) + 0.0071953 Adenosylcobalamin + 0.26756 L-alanine + 0.0071953 S-Adenosyl-L-methionine + 0.1934 L-arginine + 0.14833 L-asparagine + 0.14833 L-aspartate + 41.2914 ATP + 0.0071953 Biotin + 0.0071953 calcium(2+) + 0.0071953 Chloride + 0.025117 cardiolipin (tetraoctadecanoyl, n-C18:0) + 0.0071953 Coenzyme A + 0.0071953 Co2+ + 0.025039 core oligosaccharide lipid A + 0.026124 CTP + 0.0071953 Cu2+ + 0.056954 L-cysteine + 0.014916 dATP + 0.011959 dCTP + 0.011959 dGTP + DNA replication + 0.02504 dTDP-L-rhamnose + 0.014916 dTTP + 0.0071953 Flavin adenine dinucleotide oxidized + 0.0071953 Fe2+ + 0.0071953 Fe3+ + 0.0071953 FMN + 0.261 L-glutamine + 0.261 L-glutamate + 0.40933 Glycine + 0.0071953 Reduced glutathione + 0.042403 GTP + 41.257 proton + 0.081948 L-histidine + 0.27043 L-isoleucine + 0.0071953 potassium + 0.02504 KDO(2)-lipid IV(A) with laurate + 0.34746 L-leucine + 0.3237 L-lysine + 0.1135 L-methionine + 0.0071953 magnesium + 0.0071953 Mn2+ + 0.0071953 Menaquinone 8 + 0.0071953 Nicotinamide adenine dinucleotide + 0.0071953 Nicotinamide adenine dinucleotide phosphate + 0.025117 phosphatidylethanolamine (dioctadecanoyl, n-C18:0) + 0.025117 Phosphatidylglycerol (dioctadecanoyl, n-C18:0) + 0.17619 L-phenylalanine + 0.0071953 Protoheme + 0.16103 L-proline + Protein biosynthesis + 0.0071953 Putrescine + 0.0071953 Pyridoxal 5-phosphate + 0.0071953 Ubiquinone-8 + 0.0071953 Riboflavin + RNA transcription + 0.21675 L-serine + 0.0071953 Siroheme + 0.0071953 sulfate + 0.0071953 Spermidine + 0.0071953 5,6,7,8-Tetrahydrofolate + 0.0071953 Thiamine diphosphate + 0.18684 L-threonine + 0.054496 L-tryptophan + 0.11104 L-tyrosine + 0.0071953 UDP-N-acetyl-alpha-D-glucosamine(2-) + 0.0030956 Undecaprenyl diphosphate + 0.028225 UTP + 0.30772 L-valine + 0.0071953 Zinc -> 0.012382 Peptidoglycan polymer (n-1 subunits) + 41.257 ADP + 0.0071953 apoprotein + Produced biomass + 0.0071953 Cobinamide + 0.0071953 5,6-Dimethylbenzimidazole + 45.354 Water + 41.2498 hydrogenphosphate + 0.1849 Diphosphate  (cytoplasm)